Heme synthesis in Helicobacter pylori SJM180
Subsystem of AGORA2 Helicobacter pylori SJM180, a genome-scale metabolic model of Helicobacter pylori SJM180, version 2.01. It holds 8 reactions and 8 genes.
Reactions are grouped by the subsystem they have in other AGORA2 strains.

- Fe2+ + Protoporphyrin => 2 H+ + Protoheme in the cytoplasm. Ferrochelatase, Cytosol, encoded by HPSJM_RS05125.
- L-Glutamate 1-semialdehyde <=> 5-Amino-4-oxopentanoate in the cytoplasm. glutamate-1-semialdehyde aminotransferase (EC 5.4.3.8), encoded by HPSJM_RS01560.
- 2 5-Amino-4-oxopentanoate => 2 H2O + H+ + Porphobilinogen in the cytoplasm. Porphobilinogen Synthase (EC 4.2.1.24), encoded by HPSJM_RS00825.
- H2O + 4 Porphobilinogen => Hydroxymethylbilane + 4 Ammonium in the cytoplasm. Hydroxymethylbilane Synthase (EC 2.5.1.61, 4.3.1.8), encoded by HPSJM_RS01225.
- Hydroxymethylbilane => H2O + Uroporphyrinogen III in the cytoplasm. Uroporphyrinogen-Iii Synthase (EC 4.2.1.75), encoded by HPSJM_RS05915 or WP_001207050.1.
- 4 H+ + Uroporphyrinogen III => 4 CO2 + Coproporphyrinogen III in the cytoplasm. Uroporphyrinogen Decarboxylase (Uroporphyrinogen Iii) (EC 4.1.1.37), encoded by HPSJM_RS02940.
- Coproporphyrinogen III + 2 H+ + O2 => 2 CO2 + 2 H2O + Protoporphyrinogen IX in the cytoplasm. Coproporphyrinogen Oxidase (O2 Required) (EC 1.3.3.3), encoded by HPSJM_RS05925.
- UroporphyrinogenI + 4 H+ => 4 CO2 + Coproporphyrinogen I in the cytoplasm. uroporphyrinogen decarboxylase (uroporphyrinogen I) (EC 4.1.1.37), encoded by HPSJM_RS02940.